formate assimilation into 5,10-methylenetetrahydrofolate in an organism or community that the file does not name
Subsystem of bin_041 (David-Lee86/min-com-choc), a genome-scale metabolic model of an organism or community that the file does not name. It holds 3 reactions and 2 genes.

reaction | equation | compartment | EC | gene rule | PMID
Formate:tetrahydrofolate ligase (ADP-forming) | a tetrahydrofolate + ATP + formate => an N10-formyltetrahydrofolate + ADP + phosphate | cytosol | - | (bin_041_contig75_274_492_-) or (bin_041_contig75_549_1163_-) | -
5,10-Methenyltetrahydrofolate 5-hydrolase(decyclizing) | a 5,10-methenyltetrahydrofolate + H2O <=> an N10-formyltetrahydrofolate + H+ | cytosol | - | (bin_041_contig75_274_492_-) or (bin_041_contig75_549_1163_-) | -
5,10-methylenetetrahydrofolate:NADP+ oxidoreductase | a 5,10-methylenetetrahydrofolate + NADP+ <=> a 5,10-methenyltetrahydrofolate + NADPH | cytosol | - | (bin_041_contig75_274_492_-) or (bin_041_contig75_549_1163_-) | -

Genes: bin_041_contig75_274_492_-, bin_041_contig75_549_1163_-